Glycolysis/gluconeogenesis in Coprobacillus sp D7
Subsystem of AGORA2 Coprobacillus sp D7, a genome-scale metabolic model of Coprobacillus sp D7, version 2.01. It holds 29 reactions and 66 genes.

1. 6-phospho-beta-glucosidase (6PHBG), EC 3.2.1.86
   H2O + Salicin 6-phosphate => 2-(Hydroxymethyl)phenol + D-Glucose 6-phosphate  (cytosol)
   Genes: (556270.3.peg.1166 and 556270.3.peg.1168 and 556270.3.peg.1582 and 556270.3.peg.2615) or (556270.3.peg.1316 and 556270.3.peg.491 and 556270.3.peg.495) or (556270.3.peg.1438 and 556270.3.peg.843) or 556270.3.peg.1571 or (556270.3.peg.1742 and 556270.3.peg.2006 and 556270.3.peg.2596 and 556270.3.peg.3144 and 556270.3.peg.3147 and 556270.3.peg.3190 and 556270.3.peg.8) or (556270.3.peg.1752 and 556270.3.peg.2701 and 556270.3.peg.3165) or 556270.3.peg.1849 or 556270.3.peg.190 or 556270.3.peg.234 or 556270.3.peg.2413 or 556270.3.peg.2723 or 556270.3.peg.323 or (556270.3.peg.476 and 556270.3.peg.915 and 556270.3.peg.921) or 556270.3.peg.510 or 556270.3.peg.610 or 556270.3.peg.748 or 556270.3.peg.94 or (556270.3.peg.968 and 556270.3.peg.972) or (556270.3.peg.978 and 556270.3.peg.983)

2. alpha-D-Glucose 6-phosphate ketol-isomerase (G6PI), EC 5.3.1.9
   D-Glucose 6-phosphate <=> beta-D-glucose 6-phosphate  (cytosol)
   Genes: 556270.3.peg.1368

3. beta-D-Glucose 6-phosphate ketol-isomerase (G6PI3), EC 5.3.1.9
   beta-D-glucose 6-phosphate <=> D-Fructose 6-phosphate  (cytosol)
   Genes: 556270.3.peg.1368

4. Phosphofructokinase (PFK), EC 2.7.1.11
   ATP + D-Fructose 6-phosphate => ADP + D-Fructose 1,6-bisphosphate + H+  (cytosol)
   Genes: 556270.3.peg.1433 or 556270.3.peg.2180 or 556270.3.peg.2438 or 556270.3.peg.2839 or 556270.3.peg.844 or 556270.3.peg.884

5. Fructose-Bisphosphate Aldolase (FBA), EC 4.1.2.13
   D-Fructose 1,6-bisphosphate <=> Dihydroxyacetone phosphate + Glyceraldehyde 3-phosphate  (cytosol)
   Genes: 556270.3.peg.2475 or 556270.3.peg.552

6. Triose-Phosphate Isomerase (TPI), EC 5.3.1.1
   Dihydroxyacetone phosphate <=> Glyceraldehyde 3-phosphate  (cytosol)
   Genes: 556270.3.peg.1027

7. Glyceraldehyde-3-Phosphate Dehydrogenase (GAPD), EC 1.2.1.12, 1.2.1.59
   Glyceraldehyde 3-phosphate + NAD+ + phosphate <=> 3-Phospho-D-glyceroyl phosphate + H+ + NADH  (cytosol)
   Genes: 556270.3.peg.682

8. Phosphoglycerate Kinase (PGK), EC 2.7.2.3
   3-Phospho-D-glycerate + ATP <=> 3-Phospho-D-glyceroyl phosphate + ADP  (cytosol)
   Genes: 556270.3.peg.1026

9. Glucose-6-Phosphate Isomerase (PGI), EC 5.3.1.9
   D-Glucose 6-phosphate <=> D-Fructose 6-phosphate  (cytosol)
   Genes: 556270.3.peg.1368

10. phosphoglucomutase (PGMT2), EC 5.4.2.2
   beta D-Glucose 1-phosphate <=> beta-D-glucose 6-phosphate  (cytosol)
   Genes: 556270.3.peg.948

11. Phosphoglucomutase (PGMT), EC 5.4.2.2, 5.4.2.5, 5.4.2.8
   D-Glucose 1-phosphate <=> D-Glucose 6-phosphate  (cytosol)

12. Salicin 6 phosphate glucohydrolase (6PHBG2), EC 3.2.1.86
   H2O + Salicin 6-phosphate => 2-(Hydroxymethyl)phenol + beta-D-glucose 6-phosphate  (cytosol)
   Genes: (556270.3.peg.1166 and 556270.3.peg.1168 and 556270.3.peg.1582 and 556270.3.peg.2615) or (556270.3.peg.1316 and 556270.3.peg.491 and 556270.3.peg.495) or (556270.3.peg.1438 and 556270.3.peg.843) or 556270.3.peg.1571 or (556270.3.peg.1742 and 556270.3.peg.2006 and 556270.3.peg.2596 and 556270.3.peg.3144 and 556270.3.peg.3147 and 556270.3.peg.3190 and 556270.3.peg.8) or (556270.3.peg.1752 and 556270.3.peg.2701 and 556270.3.peg.3165) or 556270.3.peg.1849 or 556270.3.peg.190 or 556270.3.peg.234 or 556270.3.peg.2413 or 556270.3.peg.2723 or 556270.3.peg.323 or (556270.3.peg.476 and 556270.3.peg.915 and 556270.3.peg.921) or 556270.3.peg.510 or 556270.3.peg.610 or 556270.3.peg.748 or 556270.3.peg.94 or (556270.3.peg.968 and 556270.3.peg.972) or (556270.3.peg.978 and 556270.3.peg.983)

13. Arbutin 6-phosphate glucohydrolase (AB6PGH), EC 3.2.1.86
   Arbutin 6-phosphate + H2O => D-Glucose 6-phosphate + Hydroquinone  (cytosol)
   Genes: (556270.3.peg.1166 and 556270.3.peg.1168 and 556270.3.peg.1582 and 556270.3.peg.2615) or (556270.3.peg.1316 and 556270.3.peg.491 and 556270.3.peg.495) or (556270.3.peg.1438 and 556270.3.peg.843) or 556270.3.peg.1571 or (556270.3.peg.1742 and 556270.3.peg.2006 and 556270.3.peg.2596 and 556270.3.peg.3144 and 556270.3.peg.3147 and 556270.3.peg.3190 and 556270.3.peg.8) or (556270.3.peg.1752 and 556270.3.peg.2701 and 556270.3.peg.3165) or 556270.3.peg.1849 or 556270.3.peg.190 or 556270.3.peg.234 or 556270.3.peg.2413 or 556270.3.peg.2723 or 556270.3.peg.323 or (556270.3.peg.476 and 556270.3.peg.915 and 556270.3.peg.921) or 556270.3.peg.510 or 556270.3.peg.610 or 556270.3.peg.748 or 556270.3.peg.94 or (556270.3.peg.968 and 556270.3.peg.972) or (556270.3.peg.978 and 556270.3.peg.983)

14. Arbutin 6-phosphate glucohydrolase (AB6PGH2), EC 3.2.1.86
   Arbutin 6-phosphate + H2O => beta-D-glucose 6-phosphate + Hydroquinone  (cytosol)
   Genes: (556270.3.peg.1166 and 556270.3.peg.1168 and 556270.3.peg.1582 and 556270.3.peg.2615) or (556270.3.peg.1316 and 556270.3.peg.491 and 556270.3.peg.495) or (556270.3.peg.1438 and 556270.3.peg.843) or 556270.3.peg.1571 or (556270.3.peg.1742 and 556270.3.peg.2006 and 556270.3.peg.2596 and 556270.3.peg.3144 and 556270.3.peg.3147 and 556270.3.peg.3190 and 556270.3.peg.8) or (556270.3.peg.1752 and 556270.3.peg.2701 and 556270.3.peg.3165) or 556270.3.peg.1849 or 556270.3.peg.190 or 556270.3.peg.234 or 556270.3.peg.2413 or 556270.3.peg.2723 or 556270.3.peg.323 or (556270.3.peg.476 and 556270.3.peg.915 and 556270.3.peg.921) or 556270.3.peg.510 or 556270.3.peg.610 or 556270.3.peg.748 or 556270.3.peg.94 or (556270.3.peg.968 and 556270.3.peg.972) or (556270.3.peg.978 and 556270.3.peg.983)

15. alcohol dehydrogenase (ethanol) (ALCD2x), EC 1.1.1.1, 1.1.1.71
   Ethanol + NAD+ <=> Acetaldehyde + H+ + NADH  (cytosol)
   Genes: 556270.3.peg.1239 or 556270.3.peg.1916

16. 6-phospho-beta-glucosidase (BGLA1), EC 3.2.1.86
   6-Phospho-beta-D-glucosyl-(1,4)-D-glucose + H2O => D-Glucose 6-phosphate + D-glucose  (cytosol)
   Genes: (556270.3.peg.1166 and 556270.3.peg.1168 and 556270.3.peg.1582 and 556270.3.peg.2615) or (556270.3.peg.1316 and 556270.3.peg.491 and 556270.3.peg.495) or (556270.3.peg.1438 and 556270.3.peg.843) or 556270.3.peg.1571 or (556270.3.peg.1742 and 556270.3.peg.2006 and 556270.3.peg.2596 and 556270.3.peg.3144 and 556270.3.peg.3147 and 556270.3.peg.3190 and 556270.3.peg.8) or (556270.3.peg.1752 and 556270.3.peg.2701 and 556270.3.peg.3165) or 556270.3.peg.1849 or 556270.3.peg.190 or 556270.3.peg.234 or 556270.3.peg.2413 or 556270.3.peg.2723 or 556270.3.peg.323 or (556270.3.peg.476 and 556270.3.peg.915 and 556270.3.peg.921) or 556270.3.peg.510 or 556270.3.peg.610 or 556270.3.peg.748 or 556270.3.peg.94 or (556270.3.peg.968 and 556270.3.peg.972) or (556270.3.peg.978 and 556270.3.peg.983)

17. aldose 1-epimerase (glucose), reversible (GALM1r), EC 5.1.3.3
   beta D-glucose <=> D-glucose  (cytosol)
   Genes: 556270.3.peg.2209

18. Hexokinase (D-Glucose:ATP) (HEX1), EC 2.7.1.1, 2.7.1.2
   ATP + D-glucose => ADP + D-Glucose 6-phosphate + H+  (cytosol)
   Genes: 556270.3.peg.1406

19. Enolase (ENO), EC 4.2.1.11
   D-Glycerate 2-phosphate <=> H2O + Phosphoenolpyruvate  (cytosol)
   Genes: 556270.3.peg.1461 or 556270.3.peg.2885

20. Pyruvate Kinase (PYK), EC 2.7.1.40
   ADP + H+ + Phosphoenolpyruvate => ATP + Pyruvate  (cytosol)
   Genes: 556270.3.peg.2181 or 556270.3.peg.2218

21. L-Lactate Dehydrogenase (LDH_L), EC 1.1.1.27
   L-lactate + NAD+ <=> H+ + NADH + Pyruvate  (cytosol)
   Genes: 556270.3.peg.34

22. Pyruvate,phosphate dikinase. (PPDK), EC 2.7.9.1
   ATP + phosphate + Pyruvate => AMP + H+ + Phosphoenolpyruvate + Diphosphate  (cytosol)
   Genes: 556270.3.peg.3234

23. fructose-1-phosphate kinase (FRUK), EC 2.7.1.56
   ATP + D-Fructose 1-phosphate => ADP + D-Fructose 1,6-bisphosphate + H+  (cytosol)
   Genes: 556270.3.peg.251

24. glucose-1-phosphate adenylyltransferase (GLGC), EC 2.7.7.27
   ATP + D-Glucose 1-phosphate + H+ => ADP alpha-D-glucoside(2-) + Diphosphate  (cytosol)
   Genes: 556270.3.peg.1898 and 556270.3.peg.1899

25. ATPD-glucose 6-phosphotransferase (HEXb), EC 2.7.1.1
   ATP + beta D-glucose => ADP + beta-D-glucose 6-phosphate + H+  (cytosol)
   Genes: 556270.3.peg.1406

26. pyruvate dehydrogenase (dihydrolipoamide) reversible (PDHbr), EC 2.3.1.12
   S-Acetyldihydrolipoamide + CoA <=> Acetyl-CoA + dihydrolipoamide  (cytosol)

27. pyruvate dehydrogenase (dihydrolipoamide dehydrogenase) (PDHc), EC 1.8.1.4
   dihydrolipoamide + NAD+ => H+ + lipoamide + NADH  (cytosol)
   Genes: 556270.3.peg.1980

28. Phosphofructokinase (PFK_2), EC 2.7.1.11
   ATP + D-Tagatose 6-phosphate => ADP + H+ + D-Tagatose 1,6-biphosphate  (cytosol)
   Genes: 556270.3.peg.1433 or 556270.3.peg.2180 or 556270.3.peg.2438 or 556270.3.peg.251 or 556270.3.peg.2839 or 556270.3.peg.844 or 556270.3.peg.884

29. Phosphoglycerate Mutase (PGM), EC 5.4.2.1, 5.4.2.11, 5.4.2.12
   D-Glycerate 2-phosphate <=> 3-Phospho-D-glycerate  (cytosol)
   Genes: 556270.3.peg.2025 or 556270.3.peg.2442